A KEGG organism pathway
Organism: Rhodomicrobium vannielii (Prokaryotes > Bacteria > Alphaproteobacteria > Rhodomicrobium) (part 8 of 8)
Genes are placed on KEGG's reference pathway by orthology. The organism may not use every step.

## Further reactions
myo-Inositol 4-phosphate <=> myo-Inositol. myo-Inositol 4-phosphate + H2O <=> myo-Inositol + Orthophosphate (R01186, EC 3.1.3.25). Catalysed by myo-inositol-1(or 4)-monophosphatase: Rvan_1734, Rvan_3381.
Agmatine <=> N-Carbamoylputrescine. Agmatine + H2O <=> N-Carbamoylputrescine + Ammonia (R01416, EC 3.5.3.12). Catalysed by agmatine deiminase: Rvan_0776.
N-Carbamoylputrescine <=> Putrescine. N-Carbamoylputrescine + H2O <=> Putrescine + CO2 + Ammonia (R01152, EC 3.5.1.53). Catalysed by N-carbamoylputrescine amidase: Rvan_0777.
Putrescine <=> N-Acetylputrescine. Acetyl-CoA + Putrescine <=> CoA + N-Acetylputrescine (R01154, EC 2.3.1.57). Catalysed by diamine N-acetyltransferase: Rvan_0950.
Putrescine <=> 4-Aminobutyraldehyde. Putrescine + Pyruvate <=> 4-Aminobutyraldehyde + L-Alanine (R08714, EC 2.6.1.113). Catalysed by putrescine---pyruvate transaminase: Rvan_2083.
3,4-Dihydroxymandelaldehyde <=> 3,4-Dihydroxyphenylethyleneglycol. 3,4-Dihydroxyphenylethyleneglycol + NAD+ <=> 3,4-Dihydroxymandelaldehyde + NADH + H+ (R04880, EC 1.1.1.1). Catalysed by S-(hydroxymethyl)glutathione dehydrogenase / alcohol dehydrogenase: Rvan_0682; alcohol dehydrogenase: Rvan_1029.
Creatinine <=> N-Methylhydantoin. Creatinine + H2O <=> N-Methylhydantoin + Ammonia (R02922, EC 3.5.4.21). Catalysed by cytosine/creatinine deaminase: Rvan_3395.
L-Glutamate 5-semialdehyde <=> L-Glutamate. L-Glutamate 5-semialdehyde + NAD+ + H2O <=> L-Glutamate + NADH + H+ (R00245, EC 1.2.1.88). Catalysed by RHH-type transcriptional regulator, proline utilization regulon repressor / proline dehydrogenase / delta 1-pyrroline-5-carboxylate dehydrogenase: Rvan_1188.
3'-Phosphoadenylyl sulfate <=> Adenylyl sulfate. 3'-Phosphoadenylyl sulfate + H2O <=> Adenylyl sulfate + Orthophosphate (R00508, EC 3.1.3.7). Catalysed by 3'(2'), 5'-bisphosphate nucleotidase: Rvan_0924.
sn-Glycerol 3-phosphate <=> Glycerone phosphate. sn-Glycerol 3-phosphate + NAD+ <=> Glycerone phosphate + NADH + H+ (R00842, EC 1.1.1.94). Catalysed by glycerol-3-phosphate dehydrogenase (NAD(P)+): Rvan_2215.
sn-Glycerol 3-phosphate <=> Glycerone phosphate. sn-Glycerol 3-phosphate + NADP+ <=> Glycerone phosphate + NADPH + H+ (R00844, EC 1.1.1.94). Catalysed by glycerol-3-phosphate dehydrogenase (NAD(P)+): Rvan_2215.
sn-Glycerol 3-phosphate <=> 1-Acyl-sn-glycerol 3-phosphate. Acyl phosphate + sn-Glycerol 3-phosphate <=> 1-Acyl-sn-glycerol 3-phosphate + Orthophosphate (R12241, EC 2.3.1.275). Catalysed by acyl phosphate:glycerol-3-phosphate acyltransferase: Rvan_2434.
N-Acetyl-D-glucosamine 6-phosphate <=> D-Glucosamine 6-phosphate. N-Acetyl-D-glucosamine 6-phosphate + H2O <=> D-Glucosamine 6-phosphate + Acetate (R02059, EC 3.5.1.25). Catalysed by N-acetylglucosamine-6-phosphate deacetylase: Rvan_3460.
N-Acetyl-D-glucosamine 6-phosphate <=> N-Acetylmuramic acid 6-phosphate. (R)-Lactate + N-Acetyl-D-glucosamine 6-phosphate <=> N-Acetylmuramic acid 6-phosphate + H2O (R08555, EC 4.2.1.126). Catalysed by N-acetylmuramic acid 6-phosphate etherase: Rvan_3457.
CDP-diacylglycerol + Phosphatidylglycerol <=> Cardiolipin. Phosphatidylglycerol + CDP-diacylglycerol <=> Cardiolipin + CMP (R02030, EC 2.7.8.41). Catalysed by cardiolipin synthase (CMP-forming): Rvan_0098.
D-Glucose 6-phosphate <=> D-Glucose. ATP + D-Glucose <=> ADP + D-Glucose 6-phosphate (R00299, EC 2.7.1.2). Catalysed by glucokinase: Rvan_3330.
D-Glucose 6-phosphate <=> D-Fructose 6-phosphate (R00771, EC 5.3.1.9). Catalysed by glucose-6-phosphate isomerase: Rvan_2195.
D-Ornithine <=> 5-Amino-2-oxopentanoic acid. D-Ornithine + 2-Oxo acid <=> 5-Amino-2-oxopentanoic acid + D-Amino acid (R02459, EC 2.6.1.21). Catalysed by D-alanine transaminase: Rvan_1320.
Glutathione <=> Cys-Gly. Glutathione + H2O <=> Cys-Gly + L-Glutamate (R00494, EC 3.4.19.13). Catalysed by gamma-glutamyltranspeptidase / glutathione hydrolase: Rvan_2422.
Cys-Gly <=> Glycine + L-Cysteine. Cys-Gly + H2O <=> L-Cysteine + Glycine (R00899, EC 3.4.11.1, 3.4.11.2). Catalysed by leucyl aminopeptidase: Rvan_0876, Rvan_2611; aminopeptidase N: Rvan_0954.
Glutathione <=> (5-L-Glutamyl)-L-amino acid. Glutathione + L-Amino acid <=> Cys-Gly + (5-L-Glutamyl)-L-amino acid (R01262, EC 2.3.2.2). Catalysed by gamma-glutamyltranspeptidase / glutathione hydrolase: Rvan_2422.
Glutathione <=> R-S-Glutathione. RX + Glutathione <=> Halide + R-S-Glutathione (R03522, EC 2.5.1.18). Catalysed by glutathione S-transferase: Rvan_0524, Rvan_0630, Rvan_0930, Rvan_1347, Rvan_2258, Rvan_2279, Rvan_2322.
R-S-Glutathione <=> R-S-Cysteinylglycine. R-S-Glutathione + H2O <=> R-S-Cysteinylglycine + L-Glutamate (R03916, EC 2.3.2.2). Catalysed by gamma-glutamyltranspeptidase / glutathione hydrolase: Rvan_2422.
R-S-Cysteinylglycine <=> S-Substituted L-cysteine. R-S-Cysteinylglycine + H2O <=> S-Substituted L-cysteine + Glycine (R04951, EC 3.4.11.1, 3.4.11.2). Catalysed by leucyl aminopeptidase: Rvan_0876, Rvan_2611; aminopeptidase N: Rvan_0954.
Glutathione disulfide <=> Glutathione. 2 Glutathione + NADP+ <=> Glutathione disulfide + NADPH + H+ (R00115, EC 1.8.1.7). Catalysed by glutathione reductase (NADPH): Rvan_2328.
Glutathione <=> 5-Oxoproline + Cys-Gly. Glutathione <=> Cys-Gly + 5-Oxoproline (R11861, EC 4.3.2.7). Catalysed by glutathione-specific gamma-glutamylcyclotransferase: Rvan_3050.
Glutathione disulfide <=> Glutathione. 2 Glutathione + ROOH <=> Glutathione disulfide + H2O + ROH (R12578, EC 1.11.1.27). Catalysed by glutaredoxin/glutathione-dependent peroxiredoxin: Rvan_3258.
Peptide <=> L-Proline. Peptide + H2O <=> L-Proline + Peptide (R00135, EC 3.4.11.5). Catalysed by proline iminopeptidase: Rvan_3132.
Trithionate <=> HSO3-. Trithionate + HO- + NAD+ + 2 H2O <=> 3 HSO3- + NADH + H+ (R00295, EC 1.8.1.22). Catalysed by dissimilatory sulfite reductase alpha subunit: Rvan_0600; dissimilatory sulfite reductase beta subunit: Rvan_0599; dissimilatory sulfite reductase flavoprotein subunit: Rvan_0592.
4-Hydroxy-2-oxoglutarate <=> Glyoxylate. 4-Hydroxy-2-oxoglutarate <=> Pyruvate + Glyoxylate (R00470, EC 4.1.3.42). Catalysed by 2-dehydro-3-deoxyphosphogluconate aldolase / (4S)-4-hydroxy-2-oxoglutarate aldolase: Rvan_3108.
L-Asparagine <=> L-Aspartate. ATP + L-Aspartate + L-Glutamine + H2O <=> AMP + Diphosphate + L-Asparagine + L-Glutamate (R00578, EC 6.3.5.4). Catalysed by asparagine synthase (glutamine-hydrolysing): Rvan_0403, Rvan_0413, Rvan_3109.
ITP <=> IMP. ITP + H2O <=> IMP + Diphosphate (R00720, EC 3.6.1.66). Catalysed by XTP/dITP diphosphohydrolase: Rvan_1629; nucleoside triphosphate diphosphatase: Rvan_0875.
ITP <=> IDP. ATP + IDP <=> ADP + ITP (R00722, EC 2.7.4.6). Catalysed by nucleoside-diphosphate kinase: Rvan_0853.
Ethanol <=> Acetaldehyde. Ethanol + NADP+ <=> Acetaldehyde + NADPH + H+ (R00746, EC 1.1.1.2). Catalysed by alcohol dehydrogenase (NADP+): Rvan_1054, Rvan_1055, Rvan_1592.
Ethanol <=> Acetaldehyde. Ethanol + NAD+ <=> Acetaldehyde + NADH + H+ (R00754, EC 1.1.1.1). Catalysed by S-(hydroxymethyl)glutathione dehydrogenase / alcohol dehydrogenase: Rvan_0682; alcohol dehydrogenase: Rvan_1029.
Dolichyl phosphate D-mannose <=> GDP-mannose + Dolichyl phosphate. GDP-mannose + Dolichyl phosphate <=> GDP + Dolichyl phosphate D-mannose (R01009, EC 2.4.1.83). Catalysed by dolichol-phosphate mannosyltransferase: Rvan_2725.
ADP-ribose <=> D-Ribose 5-phosphate. ADP-ribose + H2O <=> AMP + D-Ribose 5-phosphate (R01054, EC 3.6.1.13, 3.6.1.-). Catalysed by ADP-ribose diphosphatase: Rvan_1342.
O-Acetyl-L-homoserine <=> L-Homocysteine. O-Acetyl-L-homoserine + Hydrogen sulfide <=> L-Homocysteine + Acetate (R01287, EC 2.5.1.49). Catalysed by O-acetylhomoserine (thiol)-lyase: Rvan_0162, Rvan_2085, Rvan_3579, Rvan_3580.
Acyl-[acyl-carrier protein] <=> trans-2,3-Dehydroacyl-[acyl-carrier protein]. Acyl-[acyl-carrier protein] + NADP+ <=> trans-2,3-Dehydroacyl-[acyl-carrier protein] + NADPH + H+ (R01404, EC 1.3.1.10). Catalysed by enoyl-[acyl-carrier protein] reductase I: Rvan_0455, Rvan_1561, Rvan_2597.
5-Methylcytosine <=> Thymine. 5-Methylcytosine + H2O <=> Thymine + Ammonia (R01411, EC 3.5.4.1). Catalysed by cytosine/creatinine deaminase: Rvan_3395.
Cob(I)alamin <=> Cobamide coenzyme. ATP + Cob(I)alamin <=> Triphosphate + Cobamide coenzyme (R01492, EC 2.5.1.17). Catalysed by cob(I)alamin adenosyltransferase: Rvan_3506.
Deoxycytidine <=> dCMP. dCMP + H2O <=> Deoxycytidine + Orthophosphate (R01664, EC 3.1.3.89). Catalysed by 5'-nucleotidase: Rvan_0781.
Pyridoxal <=> Pyridoxine. Pyridoxine + NADP+ <=> Pyridoxal + NADPH + H+ (R01708, EC 1.1.1.65). Catalysed by pyridoxine 4-dehydrogenase: Rvan_2173.
Pyridoxal <=> Pyridoxamine. Pyridoxamine + H2O + Oxygen <=> Pyridoxal + Ammonia + Hydrogen peroxide (R01710, EC 1.4.3.5). Catalysed by pyridoxamine 5'-phosphate oxidase: Rvan_0454.
Pyridoxal <=> Pyridoxine. Pyridoxine + Oxygen <=> Pyridoxal + Hydrogen peroxide (R01711, EC 1.4.3.5). Catalysed by pyridoxamine 5'-phosphate oxidase: Rvan_0454.
(R)-S-Lactoylglutathione <=> (R)-Lactate. (R)-S-Lactoylglutathione + H2O <=> Glutathione + (R)-Lactate (R01736, EC 3.1.2.6). Catalysed by hydroxyacylglutathione hydrolase: Rvan_2338.
O-Acetyl-L-homoserine <=> L-Homoserine. Acetyl-CoA + L-Homoserine <=> CoA + O-Acetyl-L-homoserine (R01776, EC 2.3.1.31). Catalysed by homoserine O-acetyltransferase/O-succinyltransferase: Rvan_1280, Rvan_2089.
D-Glucosamine <=> D-Glucosamine 6-phosphate. ATP + D-Glucosamine <=> ADP + D-Glucosamine 6-phosphate (R01961, EC 2.7.1.8). Catalysed by glucosamine kinase: Rvan_3458.
O-Acetyl-L-homoserine <=> L-Homocysteine. O-Acetyl-L-homoserine + Thiosulfate + Thioredoxin + H+ <=> L-Homocysteine + Sulfite + Thioredoxin disulfide + Acetate (R02026). Catalysed by cystathionine gamma-synthase: Rvan_3595; O-acetylhomoserine (thiol)-lyase: Rvan_0162, Rvan_2085, Rvan_3579, Rvan_3580.
Nicotinamide D-ribonucleotide <=> NAD+. NAD+ + H2O <=> AMP + Nicotinamide D-ribonucleotide (R00103, EC 3.6.1.22, 3.6.1.9). Catalysed by NAD+ diphosphatase: Rvan_2674; nucleoside triphosphate diphosphatase: Rvan_0875.
Nicotinamide D-ribonucleotide <=> NAD+. ATP + Nicotinamide D-ribonucleotide <=> Diphosphate + NAD+ (R00137, EC 2.7.7.18). Catalysed by nicotinate-nucleotide adenylyltransferase: Rvan_0237.
Nicotinamide D-ribonucleotide <=> Nicotinate D-ribonucleotide. Nicotinamide D-ribonucleotide + H2O <=> Nicotinate D-ribonucleotide + Ammonia (R02322, EC 3.5.1.42). Catalysed by nicotinamide-nucleotide amidase: Rvan_1325.
Deoxyuridine <=> dUMP. dUMP + H2O <=> Deoxyuridine + Orthophosphate (R02102, EC 3.1.3.89). Catalysed by 5'-nucleotidase: Rvan_0781.
(R)-S-Lactoylglutathione <=> Methylglyoxal. (R)-S-Lactoylglutathione <=> Glutathione + Methylglyoxal (R02530, EC 4.4.1.5). Catalysed by lactoylglutathione lyase: Rvan_0512, Rvan_0772.
beta-D-Fructose 6-phosphate <=> alpha-D-Glucose 6-phosphate. alpha-D-Glucose 6-phosphate <=> beta-D-Fructose 6-phosphate (R02740, EC 5.3.1.9). Catalysed by glucose-6-phosphate isomerase: Rvan_2195.
3-Oxoacyl-[acyl-carrier protein] <=> (3R)-3-Hydroxyacyl-[acyl-carrier protein]. (3R)-3-Hydroxyacyl-[acyl-carrier protein] + NADP+ <=> 3-Oxoacyl-[acyl-carrier protein] + NADPH + H+ (R02767, EC 1.1.1.100). Catalysed by 3-oxoacyl-[acyl-carrier protein] reductase: Rvan_0041, Rvan_0936, Rvan_2624.
(3R)-3-Hydroxyacyl-[acyl-carrier protein] <=> trans-2,3-Dehydroacyl-[acyl-carrier protein]. (3R)-3-Hydroxyacyl-[acyl-carrier protein] <=> trans-2,3-Dehydroacyl-[acyl-carrier protein] + H2O (R10208, EC 4.2.1.59). Catalysed by 3-hydroxyacyl-[acyl-carrier protein] dehydratase / trans-2-decenoyl-[acyl-carrier protein] isomerase: Rvan_2599; 3-hydroxyacyl-[acyl-carrier-protein] dehydratase: Rvan_2005.
UDP-N-acetylmuramoyl-L-alanine <=> UDP-N-acetylmuramoyl-L-alanyl-D-glutamate. ATP + UDP-N-acetylmuramoyl-L-alanine + D-Glutamate <=> ADP + Orthophosphate + UDP-N-acetylmuramoyl-L-alanyl-D-glutamate (R02783, EC 6.3.2.9). Catalysed by UDP-N-acetylmuramoylalanine--D-glutamate ligase: Rvan_2118.
UDP-N-acetylmuramoyl-L-alanyl-gamma-D-glutamyl-L-lysine <=> UDPMurNAc(oyl-L-Ala-D-gamma-Glu-L-Lys-D-Ala-D-Ala). ATP + UDP-N-acetylmuramoyl-L-alanyl-gamma-D-glutamyl-L-lysine + D-Alanyl-D-alanine <=> ADP + Orthophosphate + UDPMurNAc(oyl-L-Ala-D-gamma-Glu-L-Lys-D-Ala-D-Ala) (R04573, EC 6.3.2.10). Catalysed by UDP-N-acetylmuramoyl-tripeptide--D-alanyl-D-alanine ligase: Rvan_2120.
UDPMurNAc(oyl-L-Ala-D-gamma-Glu-L-Lys-D-Ala-D-Ala) <=> MurAc(oyl-L-Ala-D-gamma-Glu-L-Lys-D-Ala-D-Ala)-diphospho-undecaprenol. UDPMurNAc(oyl-L-Ala-D-gamma-Glu-L-Lys-D-Ala-D-Ala) + di-trans,poly-cis-Undecaprenyl phosphate <=> UMP + MurAc(oyl-L-Ala-D-gamma-Glu-L-Lys-D-Ala-D-Ala)-diphospho-undecaprenol (R05629, EC 2.7.8.13). Catalysed by phospho-N-acetylmuramoyl-pentapeptide-transferase: Rvan_2119.
MurAc(oyl-L-Ala-D-gamma-Glu-L-Lys-D-Ala-D-Ala)-diphospho-undecaprenol <=> Undecaprenyl-diphospho-N-acetylmuramoyl-(N-acetylglucosamine)-L-alanyl-gamma-D-glutamyl-L-lysyl-D-alanyl-D-alanine. MurAc(oyl-L-Ala-D-gamma-Glu-L-Lys-D-Ala-D-Ala)-diphospho-undecaprenol + UDP-N-acetyl-alpha-D-glucosamine <=> Undecaprenyl-diphospho-N-acetylmuramoyl-(N-acetylglucosamine)-L-alanyl-gamma-D-glutamyl-L-lysyl-D-alanyl-D-alanine + UDP (R05662, EC 2.4.1.227). Catalysed by UDP-N-acetylglucosamine--N-acetylmuramyl-(pentapeptide) pyrophosphoryl-undecaprenol N-acetylglucosamine transferase: Rvan_2116.
XTP <=> Xanthosine 5'-phosphate. XTP + H2O <=> Xanthosine 5'-phosphate + Diphosphate (R02720, EC 3.6.1.66). Catalysed by XTP/dITP diphosphohydrolase: Rvan_1629.
Pantetheine <=> Pantetheine 4'-phosphate. ATP + Pantetheine <=> ADP + Pantetheine 4'-phosphate (R02971, EC 2.7.1.33). Catalysed by type I pantothenate kinase: Rvan_2675.
Reduced coenzyme F420 <=> Coenzyme F420. Coenzyme F420 + Hydrogen <=> Reduced coenzyme F420 (R03025, EC 1.12.98.1). Catalysed by coenzyme F420 hydrogenase subunit beta: Rvan_2125.
UDP-N-acetylmuramoyl-L-alanine <=> UDP-N-acetylmuramate. ATP + UDP-N-acetylmuramate + L-Alanine <=> ADP + Orthophosphate + UDP-N-acetylmuramoyl-L-alanine (R03193, EC 6.3.2.8). Catalysed by UDP-N-acetylmuramate--alanine ligase: Rvan_2115.
O-Acetyl-L-homoserine <=> L-Cystathionine. O-Acetyl-L-homoserine + L-Cysteine <=> L-Cystathionine + Acetate (R03217, EC 2.5.1.48). Catalysed by cystathionine gamma-synthase: Rvan_3595.
2-Carboxy-2,5-dihydro-5-oxofuran-2-acetate <=> 2-Oxo-2,3-dihydrofuran-5-acetate. 2-Carboxy-2,5-dihydro-5-oxofuran-2-acetate <=> 2-Oxo-2,3-dihydrofuran-5-acetate + CO2 (R03470, EC 4.1.1.44). Catalysed by 4-carboxymuconolactone decarboxylase: Rvan_1062.
2',3'-Cyclic AMP <=> 3'-AMP. 2',3'-Cyclic AMP + H2O <=> 3'-AMP (R03537, EC 3.1.4.16). Catalysed by 2',3'-cyclic-nucleotide 2'-phosphodiesterase: Rvan_1587.
2',3'-Cyclic UMP <=> 3'-UMP. 2',3'-Cyclic UMP + H2O <=> 3'-UMP (R03538, EC 3.1.4.16). Catalysed by 2',3'-cyclic-nucleotide 2'-phosphodiesterase: Rvan_1587.
Carbamate <=> Carbamoyl phosphate. ATP + Carbamate <=> ADP + Carbamoyl phosphate (R01395, EC 6.3.5.5). Catalysed by carbamoyl-phosphate synthase large subunit: Rvan_2163; carbamoyl-phosphate synthase small subunit: Rvan_3501.
L-Selenocysteine <=> L-Alanine + Hydrogen selenide. L-Selenocysteine + Reduced acceptor <=> Hydrogen selenide + L-Alanine + Acceptor (R03599, EC 4.4.1.16). Catalysed by cysteine desulfurase / selenocysteine lyase: Rvan_2076, Rvan_2880.
Glutaminyl-tRNA <=> L-Glutamyl-tRNA(Gln). Glutaminyl-tRNA + L-Glutamate + Orthophosphate + ADP <=> L-Glutamyl-tRNA(Gln) + L-Glutamine + ATP + H2O (R03905, EC 6.3.5.7). Catalysed by aspartyl-tRNA(Asn)/glutamyl-tRNA(Gln) amidotransferase subunit A: Rvan_1584; aspartyl-tRNA(Asn)/glutamyl-tRNA(Gln) amidotransferase subunit B: Rvan_1581; aspartyl-tRNA(Asn)/glutamyl-tRNA(Gln) amidotransferase subunit C: Rvan_1585.
2',3'-Cyclic CMP <=> 3'-CMP. 2',3'-Cyclic CMP + H2O <=> 3'-CMP (R03929, EC 3.1.4.16). Catalysed by 2',3'-cyclic-nucleotide 2'-phosphodiesterase: Rvan_1587.
3-Hydroxyisovaleryl-CoA <=> 3-Methylcrotonyl-CoA. 3-Hydroxyisovaleryl-CoA <=> 3-Methylcrotonyl-CoA + H2O (R04137, EC 4.2.1.17). Catalysed by enoyl-CoA hydratase: Rvan_2233, Rvan_3415; 3-hydroxyacyl-CoA dehydrogenase / enoyl-CoA hydratase / 3-hydroxybutyryl-CoA epimerase: Rvan_0558, Rvan_0849.
(2S,3S)-3-Hydroxy-2-methylbutanoyl-CoA <=> 2-Methylacetoacetyl-CoA. (2S,3S)-3-Hydroxy-2-methylbutanoyl-CoA + NAD+ <=> 2-Methylacetoacetyl-CoA + NADH + H+ (R04203, EC 1.1.1.35). Catalysed by 3-hydroxyacyl-CoA dehydrogenase / enoyl-CoA hydratase / 3-hydroxybutyryl-CoA epimerase: Rvan_0558, Rvan_0849.
(2S,3S)-3-Hydroxy-2-methylbutanoyl-CoA <=> 2-Methylbut-2-enoyl-CoA. (2S,3S)-3-Hydroxy-2-methylbutanoyl-CoA <=> 2-Methylbut-2-enoyl-CoA + H2O (R04204, EC 4.2.1.17). Catalysed by enoyl-CoA hydratase: Rvan_2233, Rvan_3415; 3-hydroxyacyl-CoA dehydrogenase / enoyl-CoA hydratase / 3-hydroxybutyryl-CoA epimerase: Rvan_0558, Rvan_0849.
2-Methylbut-2-enoyl-CoA <=> (S)-2-Methylbutanoyl-CoA. (S)-2-Methylbutanoyl-CoA + Acceptor <=> 2-Methylbut-2-enoyl-CoA + Reduced acceptor (R03172, EC 1.3.8.1, 1.3.8.7). Catalysed by butyryl-CoA dehydrogenase: Rvan_3409; acyl-CoA dehydrogenase: Rvan_2902.
5-Hydroxykynurenamine <=> 5-Hydroxykynurenine. 5-Hydroxykynurenamine + CO2 <=> 5-Hydroxykynurenine (R04909, EC 4.1.1.28). Catalysed by aromatic-L-amino-acid/L-tryptophan decarboxylase: Rvan_3231.
Se-Methyl-L-selenocysteine <=> Methaneselenol. Se-Methyl-L-selenocysteine + H2O <=> Pyruvate + Ammonia + Methaneselenol (R09366, EC 4.4.1.1). Catalysed by cystathionine gamma-lyase: Rvan_1852.
L-Selenocysteine <=> L-Selenocystathionine. O-Phosphorylhomoserine + L-Selenocysteine <=> L-Selenocystathionine + Orthophosphate (R04944, EC 2.5.1.48). Catalysed by cystathionine gamma-synthase: Rvan_3595.
L-Selenocystathionine <=> Selenohomocysteine. L-Selenocystathionine + H2O <=> Selenohomocysteine + Ammonia + Pyruvate (R04941, EC 4.4.1.13). Catalysed by cysteine-S-conjugate beta-lyase: Rvan_3211.
Selenohomocysteine <=> L-Selenomethionine. Selenohomocysteine + 5-Methyltetrahydropteroyltri-L-glutamate <=> L-Selenomethionine + Tetrahydropteroyltri-L-glutamate (R09365, EC 2.1.1.13, 2.1.1.14). Catalysed by 5-methyltetrahydrofolate--homocysteine methyltransferase: Rvan_2604; 5-methyltetrahydropteroyltriglutamate--homocysteine methyltransferase: Rvan_1829.
L-Selenomethionine <=> Methaneselenol. L-Selenomethionine + H2O <=> Methaneselenol + Ammonia + 2-Oxobutanoate (R04770, EC 4.4.1.1, 4.4.1.11). Catalysed by cystathionine gamma-lyase: Rvan_1852; methionine-gamma-lyase: Rvan_3148.
L-Selenomethionine <=> Selenomethionyl-tRNA(Met). ATP + L-Selenomethionine + tRNA(Met) <=> AMP + Diphosphate + Selenomethionyl-tRNA(Met) (R04773, EC 6.1.1.10). Catalysed by methionyl-tRNA synthetase: Rvan_2336.
L-Selenocysteine <=> L-Selenocystathionine. O-Succinyl-L-homoserine + L-Selenocysteine <=> L-Selenocystathionine + Succinate (R04946, EC 2.5.1.48). Catalysed by cystathionine gamma-synthase: Rvan_3595.
2',3'-Cyclic GMP <=> Guanosine 3'-phosphate. 2',3'-Cyclic GMP + H2O <=> Guanosine 3'-phosphate (R05135, EC 3.1.4.16). Catalysed by 2',3'-cyclic-nucleotide 2'-phosphodiesterase: Rvan_1587.
trans-3-Chloroallyl aldehyde <=> trans-3-Chloro-2-propene-1-ol. trans-3-Chloro-2-propene-1-ol + NAD+ <=> trans-3-Chloroallyl aldehyde + NADH + H+ (R05233, EC 1.1.1.1). Catalysed by S-(hydroxymethyl)glutathione dehydrogenase / alcohol dehydrogenase: Rvan_0682; alcohol dehydrogenase: Rvan_1029.
cis-3-Chloroallyl aldehyde <=> cis-3-Chloro-2-propene-1-ol. cis-3-Chloro-2-propene-1-ol + NAD+ <=> cis-3-Chloroallyl aldehyde + NADH + H+ (R05234, EC 1.1.1.1). Catalysed by S-(hydroxymethyl)glutathione dehydrogenase / alcohol dehydrogenase: Rvan_0682; alcohol dehydrogenase: Rvan_1029.
Cobalt-precorrin 3 <=> Cobalt-precorrin 4. Cobalt-precorrin 3 + S-Adenosyl-L-methionine <=> Cobalt-precorrin 4 + S-Adenosyl-L-homocysteine (R05809, EC 2.1.1.131). Catalysed by precorrin-3B C17-methyltransferase / cobalt-factor III methyltransferase: Rvan_3659.
Chlorophyll b <=> Chlorophyllide b. Chlorophyllide b + Phytyl diphosphate <=> Chlorophyll b + Diphosphate (R09067, EC 2.5.1.62). Catalysed by chlorophyll/bacteriochlorophyll a synthase: Rvan_1002.
Linamarin <=> Acetone cyanohydrin. Linamarin + H2O <=> Acetone cyanohydrin + beta-D-Glucose (R10040, EC 3.2.1.21). Catalysed by beta-glucosidase: Rvan_2702.
(S)-2-Aminobutanoate <=> 2-Oxobutanoate. (S)-2-Aminobutanoate + 2-Oxoglutarate <=> 2-Oxobutanoate + L-Glutamate (R10991, EC 2.6.1.42). Catalysed by branched-chain amino acid aminotransferase: Rvan_0222.
(S)-2-Aminobutanoate <=> gamma-L-Glutamyl-L-2-aminobutyrate. ATP + L-Glutamate + (S)-2-Aminobutanoate <=> ADP + Orthophosphate + gamma-L-Glutamyl-L-2-aminobutyrate (R10993, EC 6.3.2.2). Catalysed by glutamate---cysteine ligase: Rvan_1731.
gamma-L-Glutamyl-L-2-aminobutyrate <=> Ophthalmate. ATP + gamma-L-Glutamyl-L-2-aminobutyrate + Glycine <=> ADP + Orthophosphate + Ophthalmate (R10994, EC 6.3.2.3). Catalysed by glutathione synthase: Rvan_1634.
H. pylori KDO2-lipid IVA <=> Stearoyl-KDO2-lipid IVA. Octadecanoyl-[acyl-carrier protein] + H. pylori KDO2-lipid IVA <=> Stearoyl-KDO2-lipid IVA + Acyl-carrier protein (R12193, EC 2.3.1.-). Catalysed by Kdo2-lipid IVA lauroyltransferase/acyltransferase: Rvan_3546.
Acyl-[acyl-carrier protein] <=> Acyl phosphate. Acyl-[acyl-carrier protein] + Orthophosphate <=> Acyl phosphate + Acyl-carrier protein (R12240, EC 2.3.1.274). Catalysed by phosphate acyltransferase: Rvan_1301.
Daidzin <=> Daidzein. Daidzin + H2O <=> Daidzein + beta-D-Glucose (R13051, EC 3.2.1.21). Catalysed by beta-glucosidase: Rvan_2702.
Acyl-[acyl-carrier protein] + Malonyl-[acyl-carrier protein] <=> 3-Oxoacyl-[acyl-carrier protein] + CO2 + Acyl-carrier protein (R02768, EC 2.3.1.179, 2.3.1.41). Catalysed by 3-oxoacyl-[acyl-carrier-protein] synthase I: Rvan_2598; 3-oxoacyl-[acyl-carrier-protein] synthase II: Rvan_0934.
Magnesium protoporphyrin monomethyl ester + S-Adenosyl-L-methionine + H2O <=> 13(1)-Hydroxy-magnesium-protoporphyrin IX 13-monomethyl ester + 5'-Deoxyadenosine + L-Methionine (R06268, EC 1.21.98.3). Catalysed by anaerobic magnesium-protoporphyrin IX monomethyl ester cyclase: Rvan_2498.
13(1)-Hydroxy-magnesium-protoporphyrin IX 13-monomethyl ester + S-Adenosyl-L-methionine <=> 13(1)-Oxo-magnesium-protoporphyrin IX 13-monomethyl ester + 5'-Deoxyadenosine + L-Methionine (R06269, EC 1.21.98.3). Catalysed by anaerobic magnesium-protoporphyrin IX monomethyl ester cyclase: Rvan_2498.
13(1)-Oxo-magnesium-protoporphyrin IX 13-monomethyl ester + S-Adenosyl-L-methionine <=> Divinylprotochlorophyllide + 5'-Deoxyadenosine + L-Methionine (R06270, EC 1.21.98.3). Catalysed by anaerobic magnesium-protoporphyrin IX monomethyl ester cyclase: Rvan_2498.

## Other genes on the map
Rvan_2927: cytochrome c oxidase, cbb3-type, subunit I [K00404; EC 7.1.1.9]
Rvan_2926: cytochrome c oxidase, cbb3-type, subunit II [K00405]
Rvan_2924: cytochrome c oxidase, cbb3-type, subunit III [K00406]
Rvan_2925: Cbb3-type cytochrome oxidase component [K00407]
Rvan_0756: ubiquinol-cytochrome c reductase, iron-sulfur subunit [K00411; EC 7.1.1.8]
Rvan_1295: ubiquinol-cytochrome c reductase, iron-sulfur subunit [K00411; EC 7.1.1.8]
Rvan_1294: Cytochrome b/b6 domain protein [K00412]
Rvan_1293: cytochrome c1 [K00413]
Rvan_1545: ATP synthase F0, [K02108]
Rvan_1547: H+transporting two-sector ATPase B/B' subunit [K02109]
Rvan_1548: H+transporting two-sector ATPase B/B' subunit [K02109]
Rvan_1546: ATP synthase F0, [K02110]
Rvan_3264: ATP synthase F1, alpha subunit [K02111; EC 7.1.2.2, 7.2.2.1]
Rvan_3266: ATP synthase F1, beta subunit [K02112; EC 7.1.2.2, 7.2.2.1]
Rvan_3263: ATP synthase F1, delta subunit [K02113]
Rvan_3267: ATP synthase F1, epsilon subunit [K02114]
Rvan_3265: ATP synthase F1, gamma subunit [K02115]
Rvan_2122: Peptidoglycan glycosyltransferase [K03587; EC 3.4.16.4]
Rvan_0146: monofunctional biosynthetic peptidoglycan transglycosylase [K03814; EC 2.4.99.28]
Rvan_2277: penicillin-binding protein, 1A family [K05366; EC 2.4.99.28, 3.4.16.4]
Rvan_2350: penicillin-binding protein, 1A family [K05366; EC 2.4.99.28, 3.4.16.4]
Rvan_3066: penicillin-binding protein, 1A family [K05366; EC 2.4.99.28, 3.4.16.4]
Rvan_0141: penicillin-binding protein 1C [K05367; EC 2.4.99.28]
Rvan_2415: Serine-type D-Ala-D-Ala carboxypeptidase [K07258; EC 3.4.16.4]
Rvan_1007: cytochrome c class I [K08738]
Rvan_1826: putative cache sensor protein [K08738]
Rvan_2939: hypothetical protein [K24843]

This pathway is Metabolic pathways - Rhodomicrobium vannielii.
KEGG pathway rva01100

## Modules complete in this genome
Valine/isoleucine biosynthesis, pyruvate => valine / 2-oxobutanoate => isoleucine (M00019)
Serine biosynthesis, glycerate-3P => serine (M00020)
Cysteine biosynthesis, serine => cysteine (M00021)
Shikimate pathway, phosphoenolpyruvate + erythrose-4P => chorismate (M00022)
Tryptophan biosynthesis, chorismate => tryptophan (M00023)
Tetrahydrofolate biosynthesis, GTP => THF (M00126)
Fumarate reductase, prokaryotes (M00150)
Histidine biosynthesis, PRPP => histidine (M00026)
Ornithine biosynthesis, glutamate => ornithine (M00028)
Methionine degradation (M00035)
De novo purine biosynthesis, PRPP + glutamine => IMP (M00048)
Adenine ribonucleotide biosynthesis, IMP => ADP,ATP (M00049)
Guanine ribonucleotide biosynthesis, IMP => GDP,GTP (M00050)
Pyrimidine ribonucleotide biosynthesis, UMP => UDP/UTP,CDP/CTP (M00052)
Cytochrome c oxidase, cbb3-type (M00156)
Polyamine biosynthesis, arginine => ornithine => putrescine (M00134)
beta-Oxidation, acyl-CoA synthesis (M00086)
Cysteine biosynthesis, homocysteine + serine => cysteine (M00338)
NADH:quinone oxidoreductase, prokaryotes (M00144)
Succinate dehydrogenase, prokaryotes (M00149)
Citrate cycle, first carbon oxidation, oxaloacetate => 2-oxoglutarate (M00010)
Citrate cycle, second carbon oxidation, 2-oxoglutarate => oxaloacetate (M00011)
Glycolysis, core module involving three-carbon compounds (M00002)
Gluconeogenesis, oxaloacetate => fructose-6P (M00003)
Pentose phosphate pathway (Pentose phosphate cycle) (M00004)
PRPP biosynthesis, ribose-5P => PRPP (M00005)
Pentose phosphate pathway, oxidative phase, glucose-6P => ribulose-5P (M00006)
NAD biosynthesis, aspartate => quinolinate => NAD (M00115)
Glutathione biosynthesis, glutamate => glutathione (M00118)
Pentose phosphate pathway, non-oxidative phase, fructose-6P => ribose-5P (M00007)
Entner-Doudoroff pathway, glucose-6P => glyceraldehyde-3P + pyruvate (M00008)
Citrate cycle (TCA cycle, Krebs cycle) (M00009)
Proline biosynthesis, glutamate => proline (M00015)
Lysine biosynthesis, succinyl-DAP pathway, aspartate => lysine (M00016)
Methionine biosynthesis, aspartate => homoserine => methionine (M00017)
Threonine biosynthesis, aspartate => homoserine => threonine (M00018)
Coenzyme A biosynthesis, pantothenate => CoA (M00120)
Cobalamin biosynthesis, cobyrinate a,c-diamide => cobalamin (M00122)
Biotin biosynthesis, pimeloyl-ACP/CoA => biotin (M00123)
Lycopene biosynthesis, geranylgeranyl-PP => lycopene (M00097)
Propanoyl-CoA metabolism, propanoyl-CoA => succinyl-CoA (M00741)
Benzoyl-CoA degradation, benzoyl-CoA => 3-hydroxypimeloyl-CoA (M00541)
Cytochrome bc1 complex respiratory unit (M00151)
UDP-Glc biosynthesis, Glc => UDP-Glc (M00549)
Glycine cleavage system (M00621)
Isoleucine biosynthesis, threonine => 2-oxobutanoate => isoleucine (M00570)
F-type ATPase, prokaryotes and chloroplasts (M00157)
Leucine biosynthesis, 2-oxoisovalerate => 2-oxoisocaproate (M00432)
Fatty acid biosynthesis, initiation (M00082)
Fatty acid biosynthesis, elongation (M00083)
CAM (Crassulacean acid metabolism), dark (M00168)
Pyruvate oxidation, pyruvate => acetyl-CoA (M00307)
Phosphatidylcholine (PC) biosynthesis, PE => PC (M00091)
Phosphatidylethanolamine (PE) biosynthesis, PA => PS => PE (M00093)
Reductive pentose phosphate cycle (Calvin cycle) (M00165)
CAM (Crassulacean acid metabolism), light (M00169)
Nitrogen fixation, nitrogen => ammonia (M00175)
Arginine biosynthesis, ornithine => arginine (M00844)
dTDP-L-Rha biosynthesis, Glc-1P => dTDP-L-Rha (M00793)
Glycogen biosynthesis, glucose-1P => glycogen/starch (M00854)
Lipoic acid biosynthesis, plants and bacteria, octanoyl-ACP => dihydrolipoyl-E2/H (M00881)
Molybdenum cofactor biosynthesis, GTP => molybdenum cofactor (M00880)
Proline degradation, proline => glutamate (M00970)
UDP-GlcNAc biosynthesis, prokaryotes, Fru-6P => UDP-GlcNAc (M00909)
UDP-MurNAc biosynthesis, Fru-6P => UDP-MurNAc (M00995)
PreQ1 biosynthesis, GTP => 7-Aminomethyl-7-deazaguanine (M00988)
Spirilloxanthin biosynthesis, bacteria, lycopene => spirilloxanthin (M01039)
UDP-GlcA/GalA biosynthesis, UDP-Glc => UDP-GlcA => UDP-GalA (M00999)
Ornithine-ammonia cycle (M00978)
Zeaxanthin biosynthesis, lycopene => beta-carotene => zeaxanthin (M01045)
Methylcitrate cycle (M00982)
GDP-Man biosynthesis, Fru-6P => GDP-Man (M01000)
GDP-D-Rha biosynthesis, GDP-Man => GDP-D-Rha (M01018)

## Related pathways
Glycolysis / Gluconeogenesis; Citrate cycle (TCA cycle); Pentose phosphate pathway; Pentose and glucuronate interconversions; Fructose and mannose metabolism; Galactose metabolism; Ascorbate and aldarate metabolism; Fatty acid biosynthesis; Fatty acid degradation; Steroid biosynthesis; Ubiquinone and other terpenoid-quinone biosynthesis; Oxidative phosphorylation; Arginine biosynthesis; Purine metabolism; Pyrimidine metabolism; Alanine, aspartate and glutamate metabolism; Glycine, serine and threonine metabolism; Monobactam biosynthesis; Cysteine and methionine metabolism; Valine, leucine and isoleucine degradation; Valine, leucine and isoleucine biosynthesis; Lysine biosynthesis; Lysine degradation; Arginine and proline metabolism; Carbapenem biosynthesis; Histidine metabolism; Tyrosine metabolism; Phenylalanine metabolism; Benzoate degradation; Tryptophan metabolism; Phenylalanine, tyrosine and tryptophan biosynthesis; Novobiocin biosynthesis; Phenazine biosynthesis; beta-Alanine metabolism; Taurine and hypotaurine metabolism; Phosphonate and phosphinate metabolism; Selenocompound metabolism; Cyanoamino acid metabolism; D-Amino acid metabolism; Glutathione metabolism; Starch and sucrose metabolism; Amino sugar and nucleotide sugar metabolism; Streptomycin biosynthesis; Polyketide sugar unit biosynthesis; Acarbose and validamycin biosynthesis; Lipopolysaccharide biosynthesis; O-Antigen nucleotide sugar biosynthesis; Exopolysaccharide biosynthesis; Peptidoglycan biosynthesis; Teichoic acid biosynthesis; Glycerolipid metabolism; Inositol phosphate metabolism; Glycerophospholipid metabolism; Pyruvate metabolism; Chloroalkane and chloroalkene degradation; Naphthalene degradation; Aminobenzoate degradation; Glyoxylate and dicarboxylate metabolism; Nitrotoluene degradation; Propanoate metabolism; Styrene degradation; Butanoate metabolism; C5-Branched dibasic acid metabolism; One carbon pool by folate; Methane metabolism; Carbon fixation by Calvin cycle; Other carbon fixation pathways; Thiamine metabolism; Riboflavin metabolism; Vitamin B6 metabolism; Nicotinate and nicotinamide metabolism; Pantothenate and CoA biosynthesis; Biotin metabolism; Lipoic acid metabolism; Folate biosynthesis; Porphyrin metabolism; Terpenoid backbone biosynthesis; Carotenoid biosynthesis; Pinene, camphor and geraniol degradation; Sesquiterpenoid and triterpenoid biosynthesis; Nitrogen metabolism; Sulfur metabolism; Caprolactam degradation; Degradation of flavonoids; Biosynthesis of various plant secondary metabolites; Biosynthesis of unsaturated fatty acids
